Cardiolipin Biosynthesis CL(14:0/16:0/18:0/i-19:0) (SMP0274166)

Organism: Mus musculus
Category: Metabolite Pathway / Metabolic

Summary:
Cardiolipin (CL) is an important component of the inner mitochondrial membrane where it constitutes about 20% of the total lipid composition. It is essential for the optimal function of numerous enzymes that are involved in mitochondrial energy metabolism (Wikipedia). Cardiolipin biosynthesis occurs mainly in the mitochondria, but there also exists an alternative synthesis route for CDP-diacylglycerol that takes place in the endoplasmic reticulum. This second route may supplement this pathway. All membrane-localized enzymes are coloured dark green in the image. First, dihydroxyacetone phosphate (or glycerone phosphate) from glycolysis is used by the cytosolic enzyme glycerol-3-phosphate dehydrogenase [NAD(+)] to synthesize sn-glycerol 3-phosphate. Second, the mitochondrial outer membrane enzyme glycerol-3-phosphate acyltransferase esterifies an acyl-group to the sn-1 position of sn-glycerol 3-phosphate to form 1-acyl-sn-glycerol 3-phosphate (lysophosphatidic acid or LPA). Third, the enzyme 1-acyl-sn-glycerol-3-phosphate acyltransferase converts LPA into phosphatidic acid (PA or 1,2-diacyl-sn-glycerol 3-phosphate) by esterifying an acyl-group to the sn-2 position of the glycerol backbone. PA is then transferred to the inner mitochondrial membrane to continue cardiolipin synthesis. Fourth, magnesium-dependent phosphatidate cytidylyltransferase catalyzes the conversion of PA into CDP-diacylglycerol. Fifth, CDP-diacylglycerol--glycerol-3-phosphate 3-phosphatidyltransferase synthesizes phosphatidylglycerophosphate (PGP). Sixth, phosphatidylglycerophosphatase and protein-tyrosine phosphatase dephosphorylates PGP to form phosphatidylglycerol (PG). Last, cardiolipin synthase catalyzes the synthesis of cardiolipin by transferring a phosphatidyl group from a second CDP-diacylglycerol to PG. It requires a divalent metal cation cofactor.

References:
PMID 3027100, PMID 3755721, PMID 3015943, PMID 1721057, PMID 16682971, PMID 16141072